miBC2022_Anaerotardibacter_muris_CLA_AA_M13-draft (thh32/MiMiC2): palmitate biosynthesis II (type II fatty acid synthase)
Organism: an organism or community that the file does not name
55 reactions and 7 genes.

reaction | equation | compartment | EC | gene rule | PMID
Butyryl-[acyl-carrier protein]:malonyl-CoA C-acyltransferase(decarboxylating, oxoacyl- and enoyl-reducing) | H+ + NADH + But-2-enoyl-[acyl-carrier protein] → NAD + Butyryl-ACP | cytosol | 1.3.1.9 | NODE_1_length_475860_cov_74.251346_410850_409306 or NODE_1_length_475860_cov_74.251346_421_1335 or NODE_4_length_184267_cov_51.118079_81016_80102 | -
butyryl-[acyl-carrier protein]:malonyl-[acyl-carrier-protein] C-acyltransferase (decarboxylating) | H+ + Butyryl-ACP + Malonyl-acyl-carrierprotein- → CO2 + 3-Oxohexanoyl-[acp] + ACP | cytosol | 2.3.1.179, 2.3.1.41 | NODE_1_length_475860_cov_74.251346_410850_409306 or NODE_1_length_475860_cov_74.251346_105336_104242 or NODE_4_length_184267_cov_51.118079_78186_76966 | -
(3R)-3-Hydroxyhexanoyl-[acyl-carrier-protein]:NADP+ oxidoreductase | NADP + D-3-Hydroxyhexanoyl-[acp] ⇌ H+ + NADPH + 3-Oxohexanoyl-[acp] | cytosol | 1.1.1.100 | NODE_1_length_475860_cov_74.251346_410850_409306 or NODE_4_length_184267_cov_51.118079_79054_78269 | -
Dodecanoyl-[acyl-carrier protein]:malonyl-CoA C-acyltransferase(decarboxylating, oxoacyl- and enoyl-reducing) | H+ + NADH + (2E)-Dodecenoyl-[acp] → NAD + Dodecanoyl-ACP | cytosol | 1.3.1.9 | NODE_1_length_475860_cov_74.251346_410850_409306 or NODE_1_length_475860_cov_74.251346_421_1335 or NODE_4_length_184267_cov_51.118079_81016_80102 | -
dodecanoyl-[acyl-carrier-protein]:malonyl-[acyl-carrier-protein] C-acyltransferase (decarboxylating) | H+ + Dodecanoyl-ACP + Malonyl-acyl-carrierprotein- → CO2 + 3-oxotetradecanoyl-acp + ACP | cytosol | 2.3.1.179, 2.3.1.41 | NODE_1_length_475860_cov_74.251346_410850_409306 or NODE_1_length_475860_cov_74.251346_105336_104242 or NODE_4_length_184267_cov_51.118079_78186_76966 | -
(3R)-3-Hydroxytetradecanoyl-[acyl-carrier-protein]:NADP+ oxidoreductase | NADP + HMA ⇌ H+ + NADPH + 3-oxotetradecanoyl-acp | cytosol | 1.1.1.100 | NODE_1_length_475860_cov_74.251346_410850_409306 or NODE_4_length_184267_cov_51.118079_79054_78269 | -
Dodecanoyl-[acyl-carrier-protein] hydrolase | H2O + Dodecanoyl-ACP → H+ + ACP + ddca | cytosol | 3.1.2.21 | NODE_3_length_236490_cov_50.923722_75796_78015 | -
(3R)-3-Hydroxybutanoyl-[acyl-carrier-protein] hydro-lyase | D-3-Hydroxyhexanoyl-[acp] ⇌ H2O + (2E)-Hexenoyl-[acp] | cytosol | 2.3.1.86 | NODE_1_length_475860_cov_74.251346_410850_409306 | -
Hexanoyl-[acyl-carrier protein]:malonyl-CoA C-acyltransferase(decarboxylating, oxoacyl- and enoyl-reducing) | H+ + NADH + (2E)-Hexenoyl-[acp] → NAD + Hexanoyl-ACP | cytosol | 1.3.1.9 | NODE_1_length_475860_cov_74.251346_410850_409306 or NODE_1_length_475860_cov_74.251346_421_1335 or NODE_4_length_184267_cov_51.118079_81016_80102 | -
hexanoyl-[acyl-carrier protein]:malonyl-[acyl-carrier-protein] C-acyltransferase (decarboxylating) | H+ + Hexanoyl-ACP + Malonyl-acyl-carrierprotein- → CO2 + 3-oxooctanoyl-acp + ACP | cytosol | 2.3.1.179, 2.3.1.41 | NODE_1_length_475860_cov_74.251346_410850_409306 or NODE_1_length_475860_cov_74.251346_105336_104242 or NODE_4_length_184267_cov_51.118079_78186_76966 | -
(3R)-3-Hydroxyoctanoyl-[acyl-carrier-protein]:NADP+ oxidoreductase | NADP + (R)-3-Hydroxyoctanoyl-[acyl-carrier protein] ⇌ H+ + NADPH + 3-oxooctanoyl-acp | cytosol | 1.1.1.100 | NODE_1_length_475860_cov_74.251346_410850_409306 or NODE_4_length_184267_cov_51.118079_79054_78269 | -
(3R)-3-Hydroxypalmitoyl-[acyl-carrier-protein] hydro-lyase | R-3-hydroxypalmitoyl-acyl-carrierprotein- ⇌ H2O + (2E)-Hexadecenoyl-[acp] | cytosol | 2.3.1.86 | NODE_1_length_475860_cov_74.251346_410850_409306 | -
Hexadecanoyl-[acyl-carrier protein]:malonyl-CoA C-acyltransferase(decarboxylating, oxoacyl- and enoyl-reducing) | H+ + NADH + (2E)-Hexadecenoyl-[acp] → NAD + hexadecanoyl-acp | cytosol | 1.3.1.9 | NODE_1_length_475860_cov_74.251346_410850_409306 or NODE_1_length_475860_cov_74.251346_421_1335 or NODE_4_length_184267_cov_51.118079_81016_80102 | -
trans hexadecenoyl-[acp] reductase | H+ + NADH + (2E)-Hexadecenoyl-[acp] → NAD + Palmitoyl-ACP | cytosol | 1.3.1.9 | NODE_1_length_475860_cov_74.251346_421_1335 or NODE_4_length_184267_cov_51.118079_81016_80102 | -
3-oxoacyl-[acyl-carrier-protein] synthase (n-C18:0) | H+ + Malonyl-acyl-carrierprotein- + Palmitoyl-ACP → CO2 + ACP + 3-Oxooctadecanoyl-[acyl-carrier protein] | cytosol | 2.3.1.179, 2.3.1.41 | NODE_4_length_184267_cov_51.118079_78186_76966 | -
3-oxoacyl-[acyl-carrier-protein] reductase (n-C18:0) | H+ + NADPH + 3-Oxooctadecanoyl-[acyl-carrier protein] ⇌ NADP + R-3-Hydroxyoctadecanoyl-acyl-carrierprotein- | cytosol | 1.1.1.100 | NODE_4_length_184267_cov_51.118079_79054_78269 | -
(3R)-3-Hydroxybutanoyl-[acyl-carrier-protein] hydro-lyase | (R)-3-Hydroxyoctanoyl-[acyl-carrier protein] → H2O + (2E)-Octenoyl-[acp] | cytosol | 2.3.1.86 | NODE_1_length_475860_cov_74.251346_410850_409306 | -
Octanoyl-[acyl-carrier protein]:malonyl-CoA C-acyltransferase(decarboxylating, oxoacyl- and enoyl-reducing) | H+ + NADH + (2E)-Octenoyl-[acp] → NAD + Octanoyl-ACP | cytosol | 1.3.1.9 | NODE_1_length_475860_cov_74.251346_410850_409306 or NODE_1_length_475860_cov_74.251346_421_1335 or NODE_4_length_184267_cov_51.118079_81016_80102 | -
Octanoyl-[acyl-carrier protein]:malonyl-[acyl-carrier-protein] C-acyltransferase (decarboxylating) | H+ + Octanoyl-ACP + Malonyl-acyl-carrierprotein- → CO2 + 3-oxodecanoyl-acp + ACP | cytosol | 2.3.1.179, 2.3.1.41 | NODE_1_length_475860_cov_74.251346_410850_409306 or NODE_1_length_475860_cov_74.251346_105336_104242 or NODE_4_length_184267_cov_51.118079_78186_76966 | -
(3R)-3-Hydroxydecanoyl-[acyl-carrier-protein]:NADP+ oxidoreductase | H+ + NADPH + 3-oxodecanoyl-acp → NADP + (R)-3-Hydroxydecanoyl-[acyl-carrier protein] | cytosol | 1.1.1.100 | NODE_1_length_475860_cov_74.251346_410850_409306 or NODE_4_length_184267_cov_51.118079_79054_78269 | -
(3R)-3-Hydroxybutanoyl-[acyl-carrier-protein] hydro-lyase | (R)-3-Hydroxydecanoyl-[acyl-carrier protein] ⇌ H2O + (2E)-Decenoyl-[acp] | cytosol | 2.3.1.86 | NODE_1_length_475860_cov_74.251346_410850_409306 | -
Decanoyl-[acyl-carrier protein]:malonyl-CoA C-acyltransferase(decarboxylating, oxoacyl- and enoyl-reducing) | H+ + NADH + (2E)-Decenoyl-[acp] → NAD + Decanoyl-ACP | cytosol | 1.3.1.9 | NODE_1_length_475860_cov_74.251346_410850_409306 or NODE_1_length_475860_cov_74.251346_421_1335 or NODE_4_length_184267_cov_51.118079_81016_80102 | -
Decanoyl-[acyl-carrier protein]:malonyl-[acyl-carrier-protein] C-acyltransferase (decarboxylating) | H+ + Decanoyl-ACP + Malonyl-acyl-carrierprotein- → CO2 + 3-oxododecanoyl-acp + ACP | cytosol | 2.3.1.179, 2.3.1.41 | NODE_1_length_475860_cov_74.251346_410850_409306 or NODE_1_length_475860_cov_74.251346_105336_104242 or NODE_4_length_184267_cov_51.118079_78186_76966 | -
(3R)-3-Hydroxydodecanoyl-[acyl-carrier-protein]:NADP+ oxidoreductase | NADP + D-3-Hydroxydodecanoyl-[acp] ⇌ H+ + NADPH + 3-oxododecanoyl-acp | cytosol | 1.1.1.100 | NODE_1_length_475860_cov_74.251346_410850_409306 or NODE_4_length_184267_cov_51.118079_79054_78269 | -
fatty-acyl-ACP hydrolase | H2O + Decanoyl-ACP → H+ + ACP + Decanoate | cytosol | 3.1.2.14 | - | -
fatty-acyl-ACP hydrolase | H2O + Octanoyl-ACP → H+ + ACP + octanoate | cytosol | 3.1.2.14 | - | -
(3R)-3-Hydroxypalmitoyl-[acyl-carrier-protein] hydro-lyase | HMA ⇌ H2O + (2E)-Tetradecenoyl-[acp] | cytosol | 2.3.1.86 | NODE_1_length_475860_cov_74.251346_410850_409306 | -
Tetradecanoyl-[acyl-carrier protein]:malonyl-CoA C-acyltransferase(decarboxylating, oxoacyl- and enoyl-reducing) | H+ + NADH + (2E)-Tetradecenoyl-[acp] → NAD + Myristoyl-ACP | cytosol | 1.3.1.9 | NODE_1_length_475860_cov_74.251346_410850_409306 or NODE_1_length_475860_cov_74.251346_421_1335 or NODE_4_length_184267_cov_51.118079_81016_80102 | -
Tetradecanoyl-[acyl-carrier protein]:malonyl-[acyl-carrier-protein] C-acyltransferase (decarboxylating) | H+ + Myristoyl-ACP + Malonyl-acyl-carrierprotein- → CO2 + 3-oxohexadecanoyl-acp + ACP | cytosol | 2.3.1.179, 2.3.1.41 | NODE_1_length_475860_cov_74.251346_410850_409306 or NODE_1_length_475860_cov_74.251346_105336_104242 or NODE_4_length_184267_cov_51.118079_78186_76966 | -
(3R)-3-Hydroxypalmitoyl-[acyl-carrier-protein]:NADP+ oxidoreductase | NADP + R-3-hydroxypalmitoyl-acyl-carrierprotein- ⇌ H+ + NADPH + 3-oxohexadecanoyl-acp | cytosol | 1.1.1.100 | NODE_1_length_475860_cov_74.251346_410850_409306 or NODE_4_length_184267_cov_51.118079_79054_78269 | -
fatty-acyl-ACP hydrolase | H2O + Myristoyl-ACP → H+ + ACP + Myristic acid | cytosol | 3.1.2.14 | - | -
(3R)-3-Hydroxybutanoyl-[acyl-carrier protein]:NADP+ oxidoreductase | NADP + (R)-3-Hydroxybutanoyl-[acyl-carrier protein] ⇌ H+ + NADPH + Acetoacetyl-ACP | cytosol | 1.1.1.100 | NODE_1_length_475860_cov_74.251346_410850_409306 or NODE_4_length_184267_cov_51.118079_79054_78269 | -
acyl-[acyl-carrier-protein]:NAD+ oxidoreductase | H+ + NADH + trans-2,3-Dehydroacyl-[acyl-carrier protein] → NAD + Acyl-[acyl-carrier protein] | cytosol | 1.3.1.9 | NODE_1_length_475860_cov_74.251346_421_1335 or NODE_4_length_184267_cov_51.118079_81016_80102 | -
rxn07579 | H+ + NADH + (2E)-Octadecenoyl-[acp] → NAD + Stearoyl-[acyl-carrier protein] | cytosol | 1.3.1.9 | NODE_1_length_475860_cov_74.251346_421_1335 or NODE_4_length_184267_cov_51.118079_81016_80102 | -
RXN-9548 | H2O + Stearoyl-[acyl-carrier protein] → H+ + ACP + ocdca | cytosol | 3.1.2.14 | - | -
3-oxoacyl-[acyl-carrier-protein] synthase (n-C12:1) | H+ + Malonyl-acyl-carrierprotein- + cis-dec-3-enoyl-[acyl-carrier protein] → CO2 + ACP + 3-oxo-cis-dodec-5-enoyl-[acyl-carrier protein] | cytosol | 2.3.1.179, 2.3.1.41 | NODE_4_length_184267_cov_51.118079_78186_76966 | -
3-oxoacyl-[acyl-carrier-protein] reductase (n-C12:1) | H+ + NADPH + 3-oxo-cis-dodec-5-enoyl-[acyl-carrier protein] ⇌ NADP + (R)-3-hydroxy-cis-dodec-5-enoyl-[acyl-carrier protein] | cytosol | 1.1.1.100 | NODE_4_length_184267_cov_51.118079_79054_78269 | -
enoyl-[acyl-carrier-protein] reductase (NADH) (n-C12:1) | H+ + NADH + trans-3-cis-5-dodecenoyl-[acyl-carrier protein] ⇌ NAD + cis-dodec-5-enoyl-[acyl-carrier protein] | cytosol | 1.3.1.9 | NODE_1_length_475860_cov_74.251346_421_1335 or NODE_4_length_184267_cov_51.118079_81016_80102 | -
3-oxoacyl-[acyl-carrier-protein] synthase (n-C14:1) | H+ + Malonyl-acyl-carrierprotein- + cis-dodec-5-enoyl-[acyl-carrier protein] → CO2 + ACP + 3-oxo-cis-myristol-7-eoyl-[acyl-carrier protein] | cytosol | 2.3.1.179, 2.3.1.41 | NODE_4_length_184267_cov_51.118079_78186_76966 | -
3-oxoacyl-[acyl-carrier-protein] reductase (n-C14:1) | H+ + NADPH + 3-oxo-cis-myristol-7-eoyl-[acyl-carrier protein] ⇌ NADP + (R)-3-hydroxy-cis-myristol-7-eoyl-[acyl-carrier protein] | cytosol | 1.1.1.100 | NODE_4_length_184267_cov_51.118079_79054_78269 | -
enoyl-[acyl-carrier-protein] reductase (NADH) (n-C14:1) | H+ + NADH + trans-3-cis-7-myristoleoyl-[acyl-carrier protein] ⇌ NAD + Tetradecenoyl-ACP | cytosol | 1.3.1.9 | NODE_1_length_475860_cov_74.251346_421_1335 or NODE_4_length_184267_cov_51.118079_81016_80102 | -
3-oxoacyl-[acyl-carrier-protein] synthase (n-C16:1) | H+ + Malonyl-acyl-carrierprotein- + Tetradecenoyl-ACP → CO2 + ACP + 3-oxo-cis-palm-9-eoyl-[acyl-carrier protein] | cytosol | 2.3.1.179, 2.3.1.41 | NODE_4_length_184267_cov_51.118079_78186_76966 | -
3-oxoacyl-[acyl-carrier-protein] reductase (n-C16:1) | H+ + NADPH + 3-oxo-cis-palm-9-eoyl-[acyl-carrier protein] ⇌ NADP + (R)-3-hydroxy-cis-palm-9-eoyl-[acyl-carrier protein] | cytosol | 1.1.1.100 | NODE_4_length_184267_cov_51.118079_79054_78269 | -
enoyl-[acyl-carrier-protein] reductase (NADH) (n-C16:1) | H+ + NADH + trans-3-cis-9-palmitoleoyl-[acyl-carrier protein] ⇌ NAD + Hexadecenoyl-ACP | cytosol | 1.3.1.9 | NODE_1_length_475860_cov_74.251346_421_1335 or NODE_4_length_184267_cov_51.118079_81016_80102 | -
3-oxoacyl-[acyl-carrier-protein] synthase (n-C18:1) | H+ + Malonyl-acyl-carrierprotein- + Hexadecenoyl-ACP → CO2 + ACP + 3-oxo-cis-vacc-11-enoyl-[acyl-carrier protein] | cytosol | 2.3.1.179, 2.3.1.41 | NODE_4_length_184267_cov_51.118079_78186_76966 | -
3-oxoacyl-[acyl-carrier-protein] reductase (n-C18:1) | H+ + NADPH + 3-oxo-cis-vacc-11-enoyl-[acyl-carrier protein] ⇌ NADP + (R)-3-hydroxy-cis-vacc-11-enoyl-[acyl-carrier protein] | cytosol | 1.1.1.100 | NODE_4_length_184267_cov_51.118079_79054_78269 | -
enoyl-[acyl-carrier-protein] reductase (NADH) (n-C18:1) | H+ + NADH + trans-3-cis-11-vacceoyl-[acyl-carrier protein] ⇌ NAD + Octadecenoyl-ACP | cytosol | 1.3.1.9 | NODE_1_length_475860_cov_74.251346_421_1335 or NODE_4_length_184267_cov_51.118079_81016_80102 | -
fatty-acyl-ACP hydrolase | H2O + Octadecanoyl-ACP → H+ + ACP + ocdca | cytosol | 3.1.2.14 | - | -
b-ketoacyl synthetase (Iso-C14:0) | 12 H+ + 8 NADPH + 4 Malonyl-acyl-carrierprotein- + Iso-C6:0 ACP → 4 CO2 + 4 H2O + 8 NADP + 4 ACP + Iso-C14:0 ACP | cytosol | 2.3.1.179, 2.3.1.41 | NODE_4_length_184267_cov_51.118079_78186_76966 | -
b-ketoacyl synthetase (Iso-C15:0) | 12 H+ + 8 NADPH + 4 Malonyl-acyl-carrierprotein- + Iso-C7:0 ACP → 4 CO2 + 4 H2O + 8 NADP + 4 ACP + iso-C15:0 ACP | cytosol | 2.3.1.179, 2.3.1.41 | NODE_4_length_184267_cov_51.118079_78186_76966 | -
b-ketoacyl synthetase (C15:0) | 15 H+ + 10 NADPH + 5 Malonyl-acyl-carrierprotein- + Fatty Acid (n-C5:0 ACP) → 5 CO2 + 5 H2O + 10 NADP + 5 ACP + pentadecanoyl-ACP (n-C15:0ACP) | cytosol | 2.3.1.179, 2.3.1.41 | NODE_4_length_184267_cov_51.118079_78186_76966 | -
b-ketoacyl synthetase (Iso-C16:0) | 15 H+ + 10 NADPH + 5 Malonyl-acyl-carrierprotein- + Iso-C6:0 ACP → 5 CO2 + 5 H2O + 10 NADP + 5 ACP + Iso-C16:0 ACP | cytosol | 2.3.1.179, 2.3.1.41 | NODE_4_length_184267_cov_51.118079_78186_76966 | -
b-ketoacyl synthetase (C17:0) | 18 H+ + 12 NADPH + 6 Malonyl-acyl-carrierprotein- + Fatty Acid (n-C5:0 ACP) → 6 CO2 + 6 H2O + 12 NADP + 6 ACP + heptadecanoyl-ACP (n-C17:0ACP) | cytosol | 2.3.1.179, 2.3.1.41 | NODE_4_length_184267_cov_51.118079_78186_76966 | -
MALONYL-ACPDECARBOX-RXN | H+ + Malonyl-acyl-carrierprotein- → CO2 + Acetyl-ACP | cytosol | 2.3.1.179, 2.3.1.41 | NODE_4_length_184267_cov_51.118079_78186_76966 | -
Acyl-[acyl-carrier-protein]:malonyl-[acyl-carrier-protein] C-acyltransferase (decarboxylating) | H+ + Malonyl-acyl-carrierprotein- + Acetyl-ACP → CO2 + Acetoacetyl-ACP + ACP | cytosol | 2.3.1.179, 2.3.1.41 | NODE_1_length_475860_cov_74.251346_410850_409306 or NODE_1_length_475860_cov_74.251346_105336_104242 or NODE_4_length_184267_cov_51.118079_78186_76966 | -